One subsystem of Plasmodium vivax Sal-1_GCF_000002415.2.faa (wupeng1998/PEAR), a genome-scale metabolic model of Plasmodium vivax: 14 reactions and 3 genes.
The model file names no subsystems; reactions are grouped by the subsystem or pathway that their identifiers have in BiGG, VMH, KEGG or MetaCyc, so a group may be only a fragment of its pathway.

reaction | equation | compartment | EC | gene rule | PMID
Phenylalanine transaminase | 2-Oxoglutarate + L-Phenylalanine ⇌ L-Glutamate + Phenylpyruvate | cytosol | 2.6.1.1, 2.6.1.5, 2.6.1.57, 2.6.1.9 | XP_001612970.1 | -
Tyrosine transaminase | 2-Oxoglutarate + L-Tyrosine ⇌ 3-(4-Hydroxyphenyl)pyruvate + L-Glutamate | cytosol | 2.6.1.1, 2.6.1.5, 2.6.1.57, 2.6.1.9 | XP_001612970.1 | -
Shikimate kinase | ATP + Shikimate → ADP + H+ + Shikimate 5-phosphate | cytosol | 2.7.1.71 | XP_001612989.1 | -
3-phosphoshikimate 1-carboxyvinyltransferase | Phosphoenolpyruvate + Shikimate 5-phosphate ⇌ 5-O-(1-Carboxyvinyl)-3-phosphoshikimate + Phosphate | cytosol | 2.5.1.19 | XP_001612989.1 | -
Chorismate synthase | 5-O-(1-Carboxyvinyl)-3-phosphoshikimate → Chorismate + Phosphate | cytosol | 4.2.3.5 | XP_001616241.1 | -
Anthranilate synthase | Chorismate + L-Glutamine → Anthranilate + L-Glutamate + H+ + Pyruvate | cytosol | 4.1.3.27 | - | -
Anthranilate phosphoribosyltransferase | Anthranilate + 5-Phospho-alpha-D-ribose 1-diphosphate → Diphosphate + N-(5-Phospho-D-ribosyl)anthranilate | cytosol | 2.4.2.18 | - | -
Phosphoribosylanthranilate isomerase (irreversible) | N-(5-Phospho-D-ribosyl)anthranilate → 1-(2-Carboxyphenylamino)-1-deoxy-D-ribulose 5-phosphate | cytosol | 5.3.1.24 | - | -
Indole-3-glycerol-phosphate synthase | 1-(2-Carboxyphenylamino)-1-deoxy-D-ribulose 5-phosphate + H+ → C'-(3-Indolyl)-glycerol 3-phosphate + CO2 + H2O | cytosol | 4.1.1.48 | - | -
Tryptophan synthase (indoleglycerol phosphate) | C'-(3-Indolyl)-glycerol 3-phosphate + L-Serine → Glyceraldehyde 3-phosphate + H2O + L-Tryptophan | cytosol | 4.2.1.20 | - | -
Chorismate mutase | Chorismate → Prephenate | cytosol | 5.4.99.5 | - | -
Prephenate dehydrogenase | NAD+ + Prephenate → 3-(4-Hydroxyphenyl)pyruvate + CO2 + NADH | cytosol | 1.3.1.12 | - | -
Prephenate dehydratase | H+ + Prephenate → CO2 + H2O + Phenylpyruvate | cytosol | 4.2.1.51, 4.2.1.91 | - | -
3-dehydroquinate dehydratase, irreversible | 3-Dehydroquinate → 3-Dehydroshikimate + H2O | cytosol | 4.2.1.10 | - | -

Genes: XP_001616241.1, XP_001612970.1, XP_001612989.1

Subsystem: Tyrosine, Tryptophan, and Phenylalanine Metabolism